Citrate cycle (TCA cycle) in Lacticaseibacillus rhamnosus
Subsystem of Lactobacillus rhamnosus strain 24 (Tjmoutinho/Lactobacillus), a genome-scale metabolic model of Lacticaseibacillus rhamnosus. It holds 3 reactions and 2 genes.
The model file names no subsystems; reactions are grouped by the subsystem or pathway that their identifiers have in BiGG, VMH, KEGG or MetaCyc, so a group may be only a fragment of its pathway.

1. (S)-malate hydro-lyase (fumarate-forming) (rxn00799_c), EC 4.2.1.2
   L-Malate <-> H2O + Fumarate  (cytosol)
   Genes: 47715__SBML_DOTCSBML_DOT__peg_._1207

2. 3-Carboxy-1-hydroxypropyl-ThPP:lipoamde (rxn02376_c), EC 1.2.4.2
   Lipoamide + 3-Carboxy-1-hydroxypropyl-ThPP <-> TPP + S-Succinyldihydrolipoamide  (cytosol)
   Genes: 47715__SBML_DOTCSBML_DOT__peg_._288

3. 2-Oxoglutarate:Thiamin diphosphate 2-oxidoreductase(decarboxylating (rxn00441_c), EC 1.2.4.2
   2-Oxoglutarate + TPP + H+ -> CO2 + 3-Carboxy-1-hydroxypropyl-ThPP  (cytosol)
   Genes: 47715__SBML_DOTCSBML_DOT__peg_._288

Genes: 47715__SBML_DOTCSBML_DOT__peg_._288, 47715__SBML_DOTCSBML_DOT__peg_._1207